One subsystem of P_copri_DSM18205 (cumbof/muODE), a genome-scale metabolic model of an organism or community that the file does not name: 10 reactions and 4 genes.

- H2O + NADP + p-Hydroxybenzaldehyde ⇌ 2 H+ + NADPH + 4-Hydroxybenzoate in the cytosol. 4-Hydroxybenzaldehyde:NADP+ oxidoreductase (EC 1.2.1.96), encoded by NZ_GG662014_1_295 or NZ_GG662014_1_735.
- H2O + NADP + Benzaldehyde ⇌ 2 H+ + NADPH + Benzoate in the cytosol. benzaldehyde:NADP+ oxidoreductase (EC 1.2.1.7), encoded by NZ_GG662014_1_735.
- NAD + 2-phenylethanol ⇌ H+ + NADH + alpha-Tolualdehyde in the cytosol. Phenylethylalcohol:NAD+ oxidoreductase (EC 1.1.1.1), encoded by NZ_GG662007_1_281 or NZ_GG662014_1_427.
- NAD + Tyrosol ⇌ H+ + NADH + 4-Hydroxyphenylacetaldehyde in the cytosol. 4-Hydroxyphenylethanol:NAD+ oxidoreductase (EC 1.1.1.1), encoded by NZ_GG662007_1_281 or NZ_GG662014_1_427.
- H2O + NADP + p-Tolualdehyde ⇌ 2 H+ + NADPH + Toluate in the cytosol. p-Methylbenzaldehyde:NADP+ oxidoreductase (EC 1.2.1.7), encoded by NZ_GG662014_1_735.
- H2O + NAD + p-Tolualdehyde ⇌ 2 H+ + NADH + Toluate in the cytosol. Benzaldehyde dehydrogenase (EC 1.2.1.7), encoded by NZ_GG662014_1_735.
- H2O + NADP + o-Tolualdehyde ⇌ 2 H+ + NADPH + o-Toluate in the cytosol. rxn03934 (EC 1.2.1.7), encoded by NZ_GG662014_1_735.
- H2O + NADP + m-Tolualdehyde ⇌ 2 H+ + NADPH + m-toluate in the cytosol. rxn03935 (EC 1.2.1.7), encoded by NZ_GG662014_1_735.
- H2O + NAD + m-Tolualdehyde ⇌ 2 H+ + NADH + m-toluate in the cytosol. Benzaldehyde dehydrogenase (EC 1.2.1.7), encoded by NZ_GG662014_1_735.
- H2O + NADP + 3-Hydroxybenzaldehyde ⇌ 2 H+ + NADPH + 3-Hydroxybenzoate in the cytosol. 3-hydroxybenzaldehyde:NADP+ oxidoreductase (EC 1.2.1.7), encoded by NZ_GG662014_1_735.

Subsystem: m-cresol degradation